L-valine degradation I in an organism or community that the file does not name
Subsystem of iCV785 (rpazuki/Organisms-Of-Interest), a genome-scale metabolic model of an organism or community that the file does not name. It holds 6 reactions and 10 genes.

1. 1.2.1.25-RXN
   2-oxoisovalerate + CoA + NAD+ -> CO2 + isobutyryl-CoA + NADH  (cytosol)
   Genes: Rhimi1_1_38381 and Rhimi1_1_316276 and Rhimi1_1_238237 and Rhimi1_1_289976 and Rhimi1_1_221906

2. MEPROPCOA-FAD-RXN, EC 1.3.99.12
   FAD + isobutyryl-CoA + H+ -> FADH2 + methylacrylyl-CoA  (cytosol)
   Genes: Rhimi1_1_219719

3. METHYLACYLYLCOA-HYDROXY-RXN, EC 4.2.1.17
   methylacrylyl-CoA + H2O -> (S)-3-hydroxy-isobutyryl-CoA  (cytosol)
   Genes: Rhimi1_1_241241 or Rhimi1_1_198723

4. 3-HYDROXYISOBUTYRYL-COA-HYDROLASE-RXN, EC 3.1.2.4
   (S)-3-hydroxy-isobutyryl-CoA + H2O -> CoA + (S)-3-hydroxy-isobutyrate + H+  (cytosol)
   Genes: Rhimi1_1_237716

5. 3-HYDROXYISOBUTYRATE-DEHYDROGENASE-RXN, EC 1.1.1.31
   (S)-3-hydroxy-isobutyrate + NAD+ -> (S)-methylmalonate-semialdehyde + NADH + H+  (cytosol)
   Genes: Rhimi1_1_206399

6. RXN-11213, EC 1.2.1.27
   (S)-methylmalonate-semialdehyde + CoA + NAD+ + H2O -> bicarbonate + NADH + propanoyl-CoA + H+  (cytosol)

Genes: Rhimi1_1_241241, Rhimi1_1_198723, Rhimi1_1_237716, Rhimi1_1_206399, Rhimi1_1_38381, Rhimi1_1_316276, Rhimi1_1_238237, Rhimi1_1_289976, Rhimi1_1_221906, Rhimi1_1_219719